Phenylalanine metabolism in [Eubacterium] siraeum DSM 15702
Subsystem of . (ModelSEED/MicrobiomeNotebooks), a genome-scale metabolic model of [Eubacterium] siraeum DSM 15702. It holds 4 reactions and 9 genes.
The model file names no subsystems; reactions are grouped by the subsystem or pathway that their identifiers have in BiGG, VMH, KEGG or MetaCyc, so a group may be only a fragment of its pathway.

reaction | equation | compartment | EC | gene rule | PMID
rxn00171_c0: acetaldehyde:NAD+ oxidoreductase (CoA-acetylating) | NAD + CoA + Acetaldehyde <=> NADH + Acetyl-CoA + H+ | cytosol | 1.2.1.10 | EIBLKL_00730 or EIBLKL_00730 or EIBLKL_11955 | -
rxn01842_c0: Phenylacetate:CoA ligase | ATP + CoA + PACT => PPi + AMP + 2 H+ + Phenylacetyl-CoA | cytosol | 6.2.1.30 | EIBLKL_05705 or EIBLKL_09460 or EIBLKL_10170 | -
rxn00540_c0: 4-hydroxy-2-oxopentanoate pyruvate-lyase (acetaldehyde-forming) | Pyruvate + Acetaldehyde <=> 4-Hydroxy-2-oxovalerate | cytosol | 4.1.3.39 | EIBLKL_04370 | -
rxn00493_c0: L-Phenylalanine:2-oxoglutarate aminotransferase | 2-Oxoglutarate + L-Phenylalanine <=> L-Glutamate + Phenylpyruvate | cytosol | 2.6.1.1, 2.6.1.5, 2.6.1.57 | EIBLKL_01505 or EIBLKL_05025 or EIBLKL_07525 | -

Genes: EIBLKL_00730, EIBLKL_11955, EIBLKL_05705, EIBLKL_09460, EIBLKL_10170, EIBLKL_04370, EIBLKL_01505, EIBLKL_05025, EIBLKL_07525